One subsystem of blankName (saracardoso/Metabolic_Models), a genome-scale metabolic model of Homo sapiens: 33 reactions and 47 genes.

reaction | equation | compartment | EC | gene rule | PMID
MAR01568 | acetaldehyde + H2O + NAD+ => acetate + 2 H+ + NADH | cytosol | 1.2.1.4, 1.2.1.5 | ALDH3B1 or ALDH3A1 or ALDH3B2 or ALDH1A3 | 11790142, 2060039, 2549038, 4387261, 8155713, 8328987 Closed in the default model.
MAR04087 | malate + NAD+ => CO2 + NADH + pyruvate | mitochondria | 1.1.1.38, 1.1.1.39 | ME2 or ME3 | 15989682, 16171388, 4407365, 4778267, 7757881, 8106447 Closed in the default model.
MAR04143 | ATP + HCO3- + pyruvate => ADP + H+ + OAA + Pi | mitochondria | 6.4.1.1 | PC | 12437512, 7918683 Closed in the default model.
MAR04103 | GTP + OAA => CO2 + GDP + PEP | mitochondria | 4.1.1.32 | PCK2 | 11851336, 14505680, 728402, 8325643, 8645161 Closed in the default model.
MAR04280 | H+ + NADH + pyruvate <=> L-lactate + NAD+ | mitochondria | 1.1.1.27 | LDHB or LDHA or UEVLD or LDHC or LDHAL6A or LDHAL6B | 12042361, 17045662, 7449128, 9927705, 18253497
MAR04089 | malate + NADP+ => CO2 + NADPH + pyruvate | cytosol | 1.1.1.38, 1.1.1.40 | RWDD2A or ME1 | 15989682, 16171388, 1935931, 4407365, 4778267, 7757881, 8106447 Closed in the default model.
MAR04091 | malate + NADP+ => CO2 + NADPH + pyruvate | mitochondria | 1.1.1.38, 1.1.1.40 | ME2 or ME3 | 15989682, 16171388, 1935931, 4407365, 4778267, 7757881, 8106447 Closed in the default model.
MAR04093 | acetyl-CoA + H2O => acetate + CoA + H+ | cytosol | 3.1.2.1 | ACOT12 | 11322891, 12545200, 16951743, 34392, 6151837, 7696329 Closed in the default model.
MAR04095 | acetyl-CoA + H2O => acetate + CoA + H+ | mitochondria | 3.1.2.1 | ACOT12 | 11322891, 12545200, 16951743, 34392, 6151837, 7696329 Closed in the default model.
MAR04101 | GTP + OAA => CO2 + GDP + PEP | cytosol | 4.1.1.32 | PCK1 | 11851336, 14505680, 728402, 8325643, 8645161 Closed in the default model.
MAR04193 | CDP + H+ + PEP => CTP + pyruvate | cytosol | 2.7.1.40 | PKM or PKLR | 1009117, 7154942
MAR08498 | acetone + H+ + NADPH + O2 => H2O + hydroxyacetone + NADP+ | cytosol | - | CYP2E1 | - Closed in the default model.
MAR08499 | H+ + hydroxyacetone + NADPH + O2 => 2 H2O + methylglyoxal + NADP+ | cytosol | - | CYP2E1 | - Closed in the default model.
MAR03853 | GSH + methylglyoxal => (R)-S-lactoylglutathione | cytosol | 4.4.1.5 | GLO1 or GLOD4 | -
MAR03857 | (R)-S-lactoylglutathione + H2O => D-lactate + GSH + H+ | cytosol | 3.1.2.6 | HAGH or HAGHL | - Closed in the default model.
MAR03859 | D-lactate [cytosol] + 2 ferricytochrome C [mitochondria] => 2 ferrocytochrome C [mitochondria] + 2 H+ [cytosol] + pyruvate [cytosol] | several | 1.1.2.4 | LDHD or CYB5D1 | -
MAR08512 | D-lactate + NAD+ => H+ + NADH + pyruvate | cytosol | 1.1.2.4 | LDHD | - Closed in the default model.
MAR08502 | (R)-S-lactoylglutathione + H+ + NADH => D-lactaldehyde + GSH + NAD+ | cytosol | 1.1.1.1 | ADHFE1 or ADH6 or ADH1A or ADH7 or ADH1B or ADH5 or ADH4 or ADH1C | - Closed in the default model.
MAR08504 | D-lactaldehyde + H2O + NAD+ => D-lactate + 2 H+ + NADH | cytosol | 1.2.1.3 | ALDH3A2 or ALDH2 or ALDH1B1 or ALDH9A1 or ALDH7A1 | - Closed in the default model.
MAR08509 | D-lactaldehyde + H+ + NADPH => NADP+ + propane-1,2-diol | cytosol | 1.1.1.21, 1.1.1.2 | AKR7A2 or AKR1B1 or AKR1A1 | - Closed in the default model.
MAR08507 | NAD+ + propane-1,2-diol => D-lactaldehyde + H+ + NADH | cytosol | - | ADHFE1 or ADH6 or PTGR3 or ADH1A or ADH7 or ADH1B or ADH5 or ADH4 or ADH1C | - Closed in the default model.
MAR08508 | NAD+ + propane-1,2-diol => H+ + lactaldehyde + NADH | cytosol | - | ADHFE1 or ADH6 or PTGR3 or ADH1A or ADH7 or ADH1B or ADH5 or ADH4 or ADH1C | - Closed in the default model.
MAR03855 | H+ + lactaldehyde + NADPH => NADP+ + propane-1,2-diol | cytosol | 1.1.1.21 | AKR1B1 or AKR1B10 | - Closed in the default model.
MAR08503 | H2O + lactaldehyde + NAD+ => 2 H+ + L-lactate + NADH | cytosol | 1.2.1.4, 1.2.1.5 | ALDH3B1 or ALDH3A2 or ALDH3A1 or ALDH3B2 or ALDH9A1 or ALDH7A1 or ALDH1A3 | - Closed in the default model.
MAR08514 | 2 ferricytochrome C [mitochondria] + L-lactate [cytosol] => 2 ferrocytochrome C [mitochondria] + 2 H+ [cytosol] + pyruvate [cytosol] | several | 1.1.2.4 | LDHD or CYB5D1 | - Closed in the default model.
MAR03854 | H+ + methylglyoxal + NADH => lactaldehyde + NAD+ | cytosol | 1.1.1.21 | AKR1B1 or AKR1B10 | - Closed in the default model.
MAR08497 | H+ + methylglyoxal + NADPH => hydroxyacetone + NADP+ | cytosol | 1.1.1.21, 1.1.1.2 | AKR7A2 or AKR1B1 or AKR1A1 | -
MAR08500 | H+ + hydroxyacetone + NADPH => NADP+ + propane-1,2-diol | cytosol | 1.1.1.21, 1.1.1.2 | AKR7A2 or AKR1B1 or AKR1A1 | -
MAR08501 | H+ + methylglyoxal + NADPH => D-lactaldehyde + NADP+ | cytosol | 1.1.1.79, 1.1.1.81 | GRHPR | - Closed in the default model.
MAR08506 | H2O + lactaldehyde + NAD+ => 2 H+ + L-lactate + NADH | mitochondria | 1.2.1.3 | ALDH3A2 or ALDH2 or ALDH1B1 or ALDH9A1 or ALDH7A1 | - Closed in the default model.
MAR08511 | (R)-S-lactoylglutathione + H2O => D-lactate + GSH + H+ | mitochondria | 3.1.2.6 | HAGH or HAGHL | -
MAR08516 | DHAP => methylglyoxal + Pi | cytosol | - | AUH | - Closed in the default model.
MAR08517 | GAP => methylglyoxal + Pi | cytosol | 4.2.3.3 | - | - Closed in the default model.

Genes: ALDH3B1, ALDH3A1, ALDH3B2, ALDH1A3, GLO1, GLOD4, AKR1B1, AKR1B10, HAGH, HAGHL, LDHD, CYB5D1, ME2, ME3, RWDD2A, ME1, ACOT12, PCK1, PCK2, PC, PKM, PKLR, AKR7A2, AKR1A1, CYP2E1, GRHPR, ADHFE1, ADH6, ADH1A, ADH7, ADH1B, ADH5, ADH4, ADH1C, ALDH3A2, ALDH9A1, ALDH7A1, ALDH2, ALDH1B1, PTGR3, AUH, LDHB, LDHA, UEVLD, LDHC, LDHAL6A, LDHAL6B

Subsystem: Pyruvate metabolism